KBase model GCF_900086555.1: Fatty acid biosynthesis
Organism: Neisseria weaveri
29 reactions and 9 genes.
The model file names no subsystems; reactions are grouped by the subsystem or pathway that their identifiers have in BiGG, VMH, KEGG or MetaCyc, so a group may be only a fragment of its pathway.

1. biotin-carboxyl-carrier-protein:carbon-dioxide ligase (ADP-forming), EC 6.3.4.14
   ATP + H2CO3 + Holo-[carboxylase] <-> ADP + Phosphate + H+ + Carboxybiotin-carboxyl-carrier protein  (cytosol)
   Genes: A8Q77_RS00380 and A8Q77_RS00385

2. Dodecanoyl-[acyl-carrier protein]:malonyl-CoA C-acyltransferase(decarboxylating, oxoacyl- and enoyl-reducing), EC 1.3.1.9, 2.3.1.86
   NADH + 2 H+ + (2E)-Dodecenoyl-[acp] -> NAD + Dodecanoyl-ACP  (cytosol)
   Genes: A8Q77_RS00505

3. dodecanoyl-[acyl-carrier-protein]:malonyl-[acyl-carrier-protein] C-acyltransferase (decarboxylating), EC 2.3.1.179, 2.3.1.180, 2.3.1.41
   Dodecanoyl-ACP + Malonyl-acyl-carrierprotein- -> CO2 + 3-oxotetradecanoyl-acp + ACP  (cytosol)
   Genes: A8Q77_RS06995 and A8Q77_RS00950

4. (3R)-3-Hydroxytetradecanoyl-[acyl-carrier-protein]:NADP+ oxidoreductase, EC 1.1.1.100, 2.3.1.85, 2.3.1.86
   NADP + HMA <-> NADPH + 3-oxotetradecanoyl-acp  (cytosol)
   Genes: A8Q77_RS05950 and A8Q77_RS00565

5. [Acyl-carrier-protein] acetyltransferase
   CoA + H+ + hexadecanoyl-acp <-> Palmitoyl-CoA + ACP  (cytosol)
   Genes: A8Q77_RS00960

6. Malonyl-CoA:[acyl-carrier-protein] S-malonyltransferase, EC 2.3.1.39, 2.3.1.85, 2.3.1.86
   H+ + Malonyl-CoA + ACP <-> CoA + Malonyl-acyl-carrierprotein-  (cytosol)
   Genes: A8Q77_RS00960

7. butyryl-[acyl-carrier protein]:malonyl-[acyl-carrier-protein] C-acyltransferase (decarboxylating), EC 2.3.1.179, 2.3.1.180, 2.3.1.41
   Butyryl-ACP + Malonyl-acyl-carrierprotein- -> CO2 + 3-Oxohexanoyl-[acp] + ACP  (cytosol)
   Genes: A8Q77_RS06995 and A8Q77_RS00950

8. (3R)-3-Hydroxyhexanoyl-[acyl-carrier-protein]:NADP+ oxidoreductase, EC 1.1.1.100, 2.3.1.85, 2.3.1.86
   NADP + D-3-Hydroxyhexanoyl-[acp] <-> NADPH + 3-Oxohexanoyl-[acp]  (cytosol)
   Genes: A8Q77_RS05950 and A8Q77_RS00565

9. acetyl-CoA:[acyl-carrier-protein] S-acetyltransferase, EC 2.3.1.179, 2.3.1.180, 2.3.1.38
   Acetyl-CoA + ACP <-> CoA + Acetyl-ACP  (cytosol)
   Genes: A8Q77_RS06995 and A8Q77_RS00950

10. Acyl-[acyl-carrier-protein]:malonyl-[acyl-carrier-protein] C-acyltransferase (decarboxylating), EC 2.3.1.179, 2.3.1.180, 2.3.1.41
   Malonyl-acyl-carrierprotein- + Acetyl-ACP -> CO2 + Acetoacetyl-ACP + ACP  (cytosol)
   Genes: A8Q77_RS06995 and A8Q77_RS00950

11. (3R)-3-Hydroxybutanoyl-[acyl-carrier protein]:NADP+ oxidoreductase, EC 1.1.1.100, 2.3.1.85, 2.3.1.86
   NADP + (R)-3-Hydroxybutanoyl-[acyl-carrier protein] <-> NADPH + Acetoacetyl-ACP  (cytosol)
   Genes: A8Q77_RS05950 and A8Q77_RS00565

12. fatty-acyl-ACP synthase (n-C14:0ACP), mitochondrial
   H2O + 2 NADP + CO2 + Myristoyl-ACP + ACP -> 2 NADPH + 2 H+ + Dodecanoyl-ACP + Malonyl-acyl-carrierprotein-  (cytosol)

13. hexanoyl-[acyl-carrier protein]:malonyl-[acyl-carrier-protein] C-acyltransferase (decarboxylating), EC 2.3.1.179, 2.3.1.180, 2.3.1.41
   H+ + Hexanoyl-ACP + Malonyl-acyl-carrierprotein- -> CO2 + 3-oxooctanoyl-acp + ACP  (cytosol)
   Genes: A8Q77_RS06995 and A8Q77_RS00950

14. (3R)-3-Hydroxyoctanoyl-[acyl-carrier-protein]:NADP+ oxidoreductase, EC 1.1.1.100, 2.3.1.85, 2.3.1.86
   NADP + (R)-3-Hydroxyoctanoyl-[acyl-carrier protein] <-> NADPH + H+ + 3-oxooctanoyl-acp  (cytosol)
   Genes: A8Q77_RS05950 and A8Q77_RS00565

15. Decanoyl-[acyl-carrier protein]:malonyl-[acyl-carrier-protein] C-acyltransferase (decarboxylating), EC 2.3.1.179, 2.3.1.180, 2.3.1.41
   Decanoyl-ACP + Malonyl-acyl-carrierprotein- -> CO2 + 3-oxododecanoyl-acp + ACP  (cytosol)
   Genes: A8Q77_RS06995 and A8Q77_RS00950

16. (3R)-3-Hydroxydodecanoyl-[acyl-carrier-protein]:NADP+ oxidoreductase, EC 1.1.1.100, 2.3.1.85, 2.3.1.86
   NADP + D-3-Hydroxydodecanoyl-[acp] <-> NADPH + 3-oxododecanoyl-acp  (cytosol)
   Genes: A8Q77_RS05950 and A8Q77_RS00565

17. Tetradecanoyl-[acyl-carrier protein]:malonyl-[acyl-carrier-protein] C-acyltransferase (decarboxylating), EC 2.3.1.179, 2.3.1.180, 2.3.1.41
   Myristoyl-ACP + Malonyl-acyl-carrierprotein- -> CO2 + 3-oxohexadecanoyl-acp + ACP  (cytosol)
   Genes: A8Q77_RS06995 and A8Q77_RS00950

18. (3R)-3-Hydroxypalmitoyl-[acyl-carrier-protein]:NADP+ oxidoreductase, EC 1.1.1.100, 2.3.1.85, 2.3.1.86
   NADP + R-3-hydroxypalmitoyl-acyl-carrierprotein- <-> NADPH + 3-oxohexadecanoyl-acp  (cytosol)
   Genes: A8Q77_RS05950 and A8Q77_RS00565

19. Octanoyl-[acyl-carrier protein]:malonyl-[acyl-carrier-protein] C-acyltransferase (decarboxylating), EC 2.3.1.179, 2.3.1.180, 2.3.1.41
   Octanoyl-ACP + Malonyl-acyl-carrierprotein- -> CO2 + 3-oxodecanoyl-acp + ACP  (cytosol)
   Genes: A8Q77_RS06995 and A8Q77_RS00950

20. (3R)-3-Hydroxydecanoyl-[acyl-carrier-protein]:NADP+ oxidoreductase, EC 1.1.1.100, 2.3.1.85, 2.3.1.86
   NADP + (R)-3-Hydroxydecanoyl-[acyl-carrier protein] <-> NADPH + H+ + 3-oxodecanoyl-acp  (cytosol)
   Genes: A8Q77_RS05950 and A8Q77_RS00565

21. Decanoyl-[acyl-carrier protein]:malonyl-CoA C-acyltransferase(decarboxylating, oxoacyl- and enoyl-reducing), EC 1.3.1.9, 2.3.1.86
   NADH + 2 H+ + (2E)-Decenoyl-[acp] -> NAD + Decanoyl-ACP  (cytosol)
   Genes: A8Q77_RS00505

22. Butyryl-[acyl-carrier protein]:malonyl-CoA C-acyltransferase(decarboxylating, oxoacyl- and enoyl-reducing), EC 1.3.1.9, 2.3.1.86
   NADH + 2 H+ + But-2-enoyl-[acyl-carrier protein] -> NAD + Butyryl-ACP  (cytosol)
   Genes: A8Q77_RS00505

23. rxn07579, EC 1.3.1.-, 1.3.1.9
   NADH + H+ + (2E)-Octadecenoyl-[acp] <-> NAD + Stearoyl-[acyl-carrier protein]  (cytosol)
   Genes: A8Q77_RS00505

24. fatty-acid--CoA ligase (hexadecenoate), peroxisomal
   ATP + CoA + hexadecenoate -> PPi + AMP + Hexadecenoyl-CoA  (cytosol)
   Genes: A8Q77_RS01920

25. Octanoyl-[acyl-carrier protein]:malonyl-CoA C-acyltransferase(decarboxylating, oxoacyl- and enoyl-reducing), EC 1.3.1.9, 2.3.1.86
   NADH + H+ + (2E)-Octenoyl-[acp] -> NAD + Octanoyl-ACP  (cytosol)
   Genes: A8Q77_RS00505

26. Palmitate:CoA ligase (AMP-forming), EC 6.2.1.3
   ATP + CoA + Palmitate -> PPi + AMP + H+ + Palmitoyl-CoA  (cytosol)
   Genes: A8Q77_RS01920

27. Hexadecanoyl-[acyl-carrier protein]:malonyl-CoA C-acyltransferase(decarboxylating, oxoacyl- and enoyl-reducing), EC 1.3.1.9, 2.3.1.86
   NADH + H+ + (2E)-Hexadecenoyl-[acp] -> NAD + hexadecanoyl-acp  (cytosol)
   Genes: A8Q77_RS00505

28. Tetradecanoyl-[acyl-carrier protein]:malonyl-CoA C-acyltransferase(decarboxylating, oxoacyl- and enoyl-reducing), EC 1.3.1.9, 2.3.1.86
   NADH + 2 H+ + (2E)-Tetradecenoyl-[acp] -> NAD + Myristoyl-ACP  (cytosol)
   Genes: A8Q77_RS00505

29. Hexanoyl-[acyl-carrier protein]:malonyl-CoA C-acyltransferase(decarboxylating, oxoacyl- and enoyl-reducing), EC 1.3.1.9, 2.3.1.86
   NADH + H+ + (2E)-Hexenoyl-[acp] -> NAD + Hexanoyl-ACP  (cytosol)
   Genes: A8Q77_RS00505

Genes: A8Q77_RS06995, A8Q77_RS00950, A8Q77_RS00380, A8Q77_RS00385, A8Q77_RS00505, A8Q77_RS00960, A8Q77_RS05950, A8Q77_RS00565, A8Q77_RS01920